1262748.0 (lanl/friendlyNets): Citrate cycle (TCA cycle)
Organism: Bacteroides sp. CAG:709
7 reactions and 8 genes.
The model file names no subsystems; reactions are grouped by the subsystem or pathway that their identifiers have in BiGG, VMH, KEGG or MetaCyc, so a group may be only a fragment of its pathway.

reaction | equation | compartment | EC | gene rule | PMID
rxn00248_c0: (S)-malate:NAD+ oxidoreductase | L-Malate + NAD <-> NADH + Oxaloacetate + H+ | cytosol | 1.1.1.299, 1.1.1.37 | CDA94152.1 | -
rxn00799_c0: (S)-malate hydro-lyase (fumarate-forming) | L-Malate <-> H2O + Fumarate | cytosol | 4.2.1.2 | CDA92907.1 | -
rxn01387_c0: Isocitrate:NADP+ oxidoreductase (decarboxylating) | Isocitrate + NADP <-> NADPH + H+ + Oxalosuccinate | cytosol | 1.1.1.42 | CDA93384.1 | -
rxn00199_c0: oxalosuccinate carboxy-lyase (2-oxoglutarate-forming) | Oxalosuccinate + H+ -> 2-Oxoglutarate + CO2 | cytosol | 1.1.1.42, 4.1.1.- | CDA93384.1 | -
rxn14048_c0: 2-oxoglutarate:ferredoxin oxidoreductase (decarboxylating) | CoA + 2-Oxoglutarate + 2 Oxidizedferredoxin -> CO2 + H+ + Succinyl-CoA + 2 Reducedferredoxin | cytosol | 1.2.7.3 | CDA95074.1 or CDA95076.1 or CDA95069.1 or CDA95077.1 | -
rxn01388_c0: isocitrate hydro-lyase (cis-aconitate-forming) | Isocitrate <-> cis-Aconitate + H2O | cytosol | 4.2.1.3 | CDA93386.1 | -
rxn00974_c0: citrate hydro-lyase (cis-aconitate-forming) | Citrate <-> H2O + cis-Aconitate | cytosol | 4.2.1.3, 4.2.1.4 | CDA93386.1 | -

Genes: CDA93384.1, CDA94152.1, CDA92907.1, CDA93386.1, CDA95074.1, CDA95076.1, CDA95069.1, CDA95077.1